SRR9219958.asm1 (Gibbons-Lab/2021_microbiome_course_data): Inorganic Ion Transport and Metabolism
Organism: an organism or community that the file does not name
53 reactions and 61 genes.
The model file names no subsystems; reactions are grouped by the subsystem or pathway that their identifiers have in BiGG, VMH, KEGG or MetaCyc, so a group may be only a fragment of its pathway.

1. Cuprous Oxidase (Cu+1), EC 1.16.3
   4 Cu+ + 4 H+ + O2 => 4 Copper + 2 H2O  (periplasm)
   Genes: k141_102_17
   Rhea 30083, 30084; MetaNetX MNXR96948

2. Copper (Cu+2) ABC transporter (periplasm), EC 3.6.3.4
   ATP [cytosol] + Copper [cytosol] + H2O [cytosol] => ADP [cytosol] + Copper [periplasm] + H+ [cytosol] + Phosphate [cytosol]
   Genes: k141_112_20 or k141_112_25 or k141_3_4
   Rhea 10376, 10377; MetaNetX MNXR96950

3. FMNH2-dependent monooxygenase (methanesulfonate), EC 1.14.14.34, 1.14.14.5
   Reduced FMN + Methanesulfonate + O2 => Formaldehyde + FMN C17H19N4O9P + H2O + H+ + Sulfite  (cytosol)
   Rhea 29307, 29308; KEGG R10206; MetaNetX MNXR99487

4. Iron transport from ferric-dicitrate via ABC system (periplasm)
   ATP [cytosol] + Fe(III)dicitrate [periplasm] + H2O [cytosol] => ADP [cytosol] + 2 Citrate [cytosol] + Iron (Fe3+) [cytosol] + H+ [cytosol] + Phosphate [cytosol]
   Genes: k141_140_65 or k141_142_54 or k141_61_3 or (k141_142_52 and k141_142_54) or (k141_128_6 and k141_128_7 and k141_128_8)
   MetaNetX MNXR99508

5. Fe-enterobactin transport via ABC system (periplasm), EC 3.6.3.34
   ATP [cytosol] + Fe-enterobactin [periplasm] + H2O [cytosol] => ADP [cytosol] + Fe-enterobactin [cytosol] + H+ [cytosol] + Phosphate [cytosol]
   Genes: (k141_128_7 and k141_128_8) or (k141_128_6 and k141_128_7 and k141_128_8)
   MetaNetX MNXR99546

6. Fe-enterobactin reduction (Fe(III)-unloading)
   2 Fe-enterobactin + Reduced riboflavin => 2 Enterochelin + 2 Fe2+ + 2 H+ + Riboflavin C17H20N4O6  (cytosol)
   MetaNetX MNXR99545

7. Iron (Fe+2) transport out via proton antiport (periplasm)
   Fe2+ [cytosol] + H+ [periplasm] => Fe2+ [periplasm] + H+ [cytosol]
   Genes: k141_178_21 or k141_70_22
   Rhea 29439, 29440; MetaNetX MNXR99506

8. Iron (II) transport via ABC system (periplasm)
   ATP [cytosol] + Fe2+ [periplasm] + H2O [cytosol] => ADP [cytosol] + Fe2+ [cytosol] + H+ [cytosol] + Phosphate [cytosol]
   Genes: k141_140_73 or (k141_177_13 and k141_177_14 and k141_37_3)
   MetaNetX MNXR99504

9. Ferroxidase, EC 1.16.3.1
   4 Fe2+ + 4 H+ + O2 => 4 Iron (Fe3+) + 2 H2O  (cytosol)
   Genes: k141_146_2
   Rhea 11148, 11149; KEGG R00078; MetaNetX MNXR99561

10. Iron (II) transport in via proton symport (periplasm)
   Fe2+ [periplasm] + H+ [periplasm] => Fe2+ [cytosol] + H+ [cytosol]
   Genes: k141_37_4 or k141_43_45
   Rhea 29579, 29580; MetaNetX MNXR99501

11. Ferroxidase, EC 1.16.3.1
   4 Fe2+ + 4 H+ + O2 => 4 Iron (Fe3+) + 2 H2O  (periplasm)
   Genes: k141_102_17
   Rhea 11148, 11149; KEGG R00078; MetaNetX MNXR99561

12. Iron (III) transport via ABC system (periplasm to cytoplasm), EC 3.6.3.30
   ATP [cytosol] + Iron (Fe3+) [periplasm] + H2O [cytosol] => ADP [cytosol] + Iron (Fe3+) [cytosol] + H+ [cytosol] + Phosphate [cytosol]
   Genes: k141_75_64
   Rhea 12332, 12333; MetaNetX MNXR99525

13. Enterochelin transport (secretion periplasm)
   Enterochelin [periplasm] + H+ [periplasm] => Enterochelin [extracellular space] + H+ [cytosol]
   MetaNetX MNXR99548

14. Hydrogen sulfide oxidation
   Hydrogen sulfide + 2 O2 => 2 H+ + Sulfate  (cytosol)
   Genes: none (spontaneous)
   MetaNetX MNXR100493

15. Mercury (Hg+2) ABC transporter (periplasm)
   ATP [cytosol] + H2O [cytosol] + Mercury charged 2 [cytosol] => ADP [cytosol] + H+ [cytosol] + Mercury charged 2 [periplasm] + Phosphate [cytosol]
   Genes: k141_112_25 or k141_3_4
   MetaNetX MNXR100623

16. Mercury (Hg+2) transport out via proton antiport (periplasm)
   H+ [periplasm] + Mercury charged 2 [cytosol] => H+ [cytosol] + Mercury charged 2 [periplasm]
   Genes: k141_178_21 or k141_70_22
   MetaNetX MNXR100624

17. Magnesium (Mg+2) ABC transporter (ubtake, periplasm), EC 3.6.3.2
   ATP [cytosol] + H2O [cytosol] + Magnesium [periplasm] => ADP [cytosol] + H+ [cytosol] + Magnesium [cytosol] + Phosphate [cytosol]
   Genes: k141_140_41 or k141_23_39 or k141_98_7
   Rhea 10260, 10261; MetaNetX MNXR101505

18. Nitrious oxide transport (diffusion)
   Nitrous oxide [periplasm] <=> Nitrous oxide [cytosol]
   Genes: none (spontaneous)
   MetaNetX MNXR101797

19. Sodium transport out via proton antiport (cytoplasm to periplasm)
   H+ [periplasm] + Sodium [cytosol] => H+ [cytosol] + Sodium [periplasm]
   Genes: k141_12_60 or k141_23_45
   Rhea 29419, 29420; MetaNetX MNXR101803

20. Ammonia reversible transport (periplasm)
   Ammonium [periplasm] <=> Ammonium [cytosol]
   Genes: none (spontaneous)
   Rhea 28747, 28748; MetaNetX MNXR101950

21. O2 transport via diffusion (periplasm)
   O2 [periplasm] <=> O2 [cytosol]
   Genes: none (spontaneous)
   MetaNetX MNXR102090

22. Phosphate transport via ABC system (uptake, periplasm), EC 3.6.3.27
   ATP [cytosol] + H2O [cytosol] + Phosphate [periplasm] => ADP [cytosol] + H+ [cytosol] + 2 Phosphate [cytosol]
   Genes: k141_43_27 or (k141_43_24 and k141_43_27) or (k141_43_24 and k141_43_25 and k141_43_27) or (k141_112_9 and k141_43_24 and k141_43_26 and k141_43_27)
   Rhea 24440, 24441; MetaNetX MNXR102870

23. Salmochelin S4 Fe III transport via ABC system periplasm
   ATP [cytosol] + H2O [cytosol] + Salmochelin-S4-Fe-III [periplasm] => ADP [cytosol] + H+ [cytosol] + Phosphate [cytosol] + Salmochelin-S4-Fe-III [cytosol]
   Genes: (k141_128_7 and k141_128_8) or (k141_128_6 and k141_128_7 and k141_128_8)
   MetaNetX MNXR104256

24. Salmochelin S4 Fe III reduction Fe III unloading
   Reduced riboflavin + 2 Salmochelin-S4-Fe-III => 2 Fe2+ + 4 H+ + Riboflavin C17H20N4O6 + 2 Salmochelin-S4  (cytosol)
   MetaNetX MNXR104255

25. Salmochelin S4 transport secretion periplasm
   H+ [periplasm] + Salmochelin-S4 [periplasm] => H+ [cytosol] + Salmochelin-S4 [extracellular space]
   MetaNetX MNXR104261

26. Selenite transport via diffusion, cytosol
   Selenite [extracellular space] <=> Selenite [cytosol]
   Rhea 34891, 34892; MetaNetX MNXR104325

27. Selenatenate transport via ABC system (periplasm)
   ATP [cytosol] + H2O [cytosol] + Selenate [periplasm] => ADP [cytosol] + H+ [cytosol] + Phosphate [cytosol] + Selenate [cytosol]
   Genes: k141_35_55 or k141_75_116 or (k141_113_28 and k141_118_23 and k141_56_25)

28. SELt
   Selenate [extracellular space] <=> Selenate [cytosol]

29. Selenate transport via proton symport (periplasm)
   2 H+ [periplasm] + Selenate [periplasm] => 2 H+ [cytosol] + Selenate [cytosol]
   Genes: k141_113_28 and k141_118_23 and k141_56_25
   MetaNetX MNXR104328

30. Selenite ABC transporter (periplasm)
   ATP [cytosol] + H2O [cytosol] + Selenite [periplasm] => ADP [cytosol] + H+ [cytosol] + Phosphate [cytosol] + Selenite [cytosol]
   Genes: k141_113_28 and k141_118_23 and k141_56_25

31. Selenite transport via proton symport (periplasm)
   H+ [periplasm] + Selenite [periplasm] => H+ [cytosol] + Selenite [cytosol]
   Genes: k141_113_28 and k141_118_23 and k141_56_25
   MetaNetX MNXR104445

32. Sulfate transport in via proton symport (periplasm to cytoplasm)
   H+ [periplasm] + Sulfate [periplasm] => H+ [cytosol] + Sulfate [cytosol]
   Genes: k141_137_17
   Rhea 28574, 28575; MetaNetX MNXR104466

33. Sulfate transport via ABC system (periplasm), EC 3.6.3.25
   ATP [cytosol] + H2O [cytosol] + Sulfate [periplasm] => ADP [cytosol] + H+ [cytosol] + Phosphate [cytosol] + Sulfate [cytosol]
   Genes: k141_137_3 or k141_35_55 or k141_79_16 or (k141_113_27 and k141_140_76) or (k141_113_28 and k141_118_23) or (k141_118_23 and k141_56_25) or (k141_12_43 and k141_79_16) or (k141_113_28 and k141_118_23 and k141_56_25)
   Rhea 10192, 10193; MetaNetX MNXR104655

34. Thiosulfate transport via ABC system (periplasm), EC 3.6.3.25
   ATP [cytosol] + H2O [cytosol] + Thiosulfate [periplasm] => ADP [cytosol] + H+ [cytosol] + Phosphate [cytosol] + Thiosulfate [cytosol]
   Genes: k141_137_3 or k141_35_55 or (k141_113_28 and k141_118_23) or (k141_118_23 and k141_56_25) or (k141_113_28 and k141_118_23 and k141_56_25)
   Rhea 29871, 29872; MetaNetX MNXR104964

35. Cadmium (Cd+2) ABC transporter (periplasm), EC 3.6.3.3, 3.6.3.46
   ATP [cytosol] + Cadmium [cytosol] + H2O [cytosol] => ADP [cytosol] + Cadmium [periplasm] + H+ [cytosol] + Phosphate [cytosol]
   Genes: k141_112_25 or k141_3_4
   Rhea 12132, 12133; MetaNetX MNXR96495

36. Cadmium (+2) transport in via permease (no H+)
   Cadmium [periplasm] => Cadmium [cytosol]
   Rhea 28707, 28708; MetaNetX MNXR96499

37. Cadmium (Cd+2) transport out via proton antiport (periplasm)
   Cadmium [cytosol] + H+ [periplasm] => Cadmium [periplasm] + H+ [cytosol]
   Genes: k141_178_21 or k141_70_22
   Rhea 28739, 28740; MetaNetX MNXR96497

38. Chloride transport out via proton antiport (2:1) (periplasm)
   2 Chloride [cytosol] + H+ [periplasm] => 2 Chloride [periplasm] + H+ [cytosol]
   Genes: k141_123_18
   Rhea 29567, 29568; MetaNetX MNXR96796

39. Chloride ion transport in via diffusion (periplasm)
   Chloride [periplasm] => Chloride [cytosol]

40. Cobalt (Co+2) ABC transporter (periplasm)
   ATP [cytosol] + Co2+ [cytosol] + H2O [cytosol] => ADP [cytosol] + Co2+ [periplasm] + H+ [cytosol] + Phosphate [cytosol]
   Genes: k141_112_25 or k141_3_4 or k141_74_27 or (k141_142_30 and k141_142_32 and k141_75_77)
   Rhea 32779, 32780; MetaNetX MNXR96819

41. Cobalt II transport via ABC system periplasm I
   ATP [cytosol] + Co2+ [periplasm] + H2O [cytosol] => ADP [cytosol] + Co2+ [cytosol] + H+ [cytosol] + Phosphate [cytosol]
   Genes: k141_142_31 or k141_83_8 or (k141_142_30 and k141_142_32 and k141_75_77)
   Rhea 32779, 32780; MetaNetX MNXR96862

42. Cobalt (Co+2) transport out via proton antiport (periplasm)
   Co2+ [cytosol] + H+ [periplasm] => Co2+ [periplasm] + H+ [cytosol]
   Genes: k141_178_21 or k141_70_22
   MetaNetX MNXR96820

43. Potassium ABC transporter (periplasm), EC 3.6.3.10, 3.6.3.12
   ATP [cytosol] + H2O [cytosol] + Potassium [periplasm] => ADP [cytosol] + H+ [cytosol] + Potassium [cytosol] + Phosphate [cytosol]
   Genes: k141_75_27
   Rhea 16777, 16778; MetaNetX MNXR100657

44. Potassium transport out via proton antiport (periplasm)
   H+ [periplasm] + Potassium [cytosol] => H+ [cytosol] + Potassium [periplasm]
   Genes: k141_12_60
   Rhea 29467, 29468; MetaNetX MNXR100939

45. Potassium transport in via proton symport (periplasm)
   H+ [periplasm] + Potassium [periplasm] => H+ [cytosol] + Potassium [cytosol]
   Genes: k141_117_26 or k141_35_33
   Rhea 28490, 28491; MetaNetX MNXR100951

46. Manganese (Mn+2) transport out via proton antiport (periplasm)
   H+ [periplasm] + Manganese [cytosol] => H+ [cytosol] + Manganese [periplasm]
   Genes: k141_178_21 or k141_70_22
   MetaNetX MNXR101669

47. Manganese Mn2 transport via ABC system periplasm, EC 3.6.3.35
   ATP [cytosol] + H2O [cytosol] + Manganese [periplasm] => ADP [cytosol] + H+ [cytosol] + Manganese [cytosol] + Phosphate [cytosol]
   Genes: (k141_164_27 and k141_164_28) or (k141_164_27 and k141_164_28 and k141_164_29) or (k141_177_13 and k141_177_14 and k141_37_3) or (k141_177_13 and k141_37_2 and k141_37_3) or (k141_177_14 and k141_37_1 and k141_37_3)
   Rhea 17365, 17366; MetaNetX MNXR101680

48. Nickle (Ni+2) ABC transporter (periplasm), EC 3.6.3.24
   ATP [cytosol] + H2O [cytosol] + Nickel [cytosol] => ADP [cytosol] + H+ [cytosol] + Nickel [periplasm] + Phosphate [cytosol]
   Genes: k141_112_25 or k141_3_4
   Rhea 15557, 15558; MetaNetX MNXR101955

49. Nickel transport via ABC system (uptake, periplasm), EC 3.6.3.24
   ATP [cytosol] + H2O [cytosol] + Nickel [periplasm] => ADP [cytosol] + H+ [cytosol] + Nickel [cytosol] + Phosphate [cytosol]
   Genes: k141_142_30 or k141_142_43 or k141_18_11 or k141_23_39 or (k141_113_34 and k141_142_43 and k141_18_11) or (k141_142_30 and k141_142_32 and k141_75_77)
   Rhea 15557, 15558; MetaNetX MNXR101959

50. Nickle (Ni+2) transport out via proton antiport (periplasm)
   H+ [periplasm] + Nickel [cytosol] => H+ [cytosol] + Nickel [periplasm]
   Genes: k141_178_21 or k141_70_22
   MetaNetX MNXR101956

51. Zinc (Zn+2) ABC transporter, efflux (periplasm), EC 3.6.3.5
   ATP [cytosol] + H2O [cytosol] + Zinc [cytosol] => ADP [cytosol] + H+ [cytosol] + Phosphate [cytosol] + Zinc [periplasm]
   Genes: k141_112_25 or k141_3_4 or k141_74_27
   Rhea 20621, 20622; MetaNetX MNXR105277

52. Zinc (Zn+2) transport via ABC system (periplasm), EC 3.6.3.5
   ATP [cytosol] + H2O [cytosol] + Zinc [periplasm] => ADP [cytosol] + H+ [cytosol] + Phosphate [cytosol] + Zinc [cytosol]
   Genes: k141_164_27 or (k141_140_65 and k141_164_27) or (k141_164_27 and k141_164_28) or (k141_164_27 and k141_177_15) or (k141_164_27 and k141_37_3) or (k141_177_14 and k141_37_3) or (k141_164_27 and k141_164_28 and k141_164_29)
   Rhea 29795, 29796; MetaNetX MNXR105281

53. Zinc (Zn+2) transport out via proton antiport (periplasm)
   H+ [periplasm] + Zinc [cytosol] => H+ [cytosol] + Zinc [periplasm]
   Genes: k141_178_21 or k141_70_22
   Rhea 28839, 28840; MetaNetX MNXR105278